Path2Models BMID000000141626: Chloroalkane and chloroalkene degradation
Organism: Halopiger xanaduensis (strain DSM 18323 / JCM 14033 / SH-6)
7 reactions and 16 genes.
The model assigns no subsystems; reactions are grouped by the KEGG pathway of their KEGG reaction, so a group may be only a fragment of its pathway. Arrows are two-way because the pipeline did not curate directions.

- H2O + trans-3-Chloroallyl aldehyde <=> 2 H(+) + 3-chloroacrylate in the intracellular. R05237 (EC 1.2.1.3), encoded by HALXA_RS18955 or HALXA_RS06580 or HALXA_RS07340 or HALXA_RS09745 or xacF or xacF.
- H2O + cis-3-Chloroallyl aldehyde <=> 2 H(+) + cis-3-Chloroacrylic acid in the intracellular. R05238 (EC 1.2.1.3), encoded by HALXA_RS18955 or HALXA_RS06580 or HALXA_RS07340 or HALXA_RS09745 or xacF or xacF.
- H(+) + glycolate + Cl(-) <=> chloroacetate + H2O in the intracellular. Chloroacetic acid halidohydrolase (EC 3.8.1.10, 3.8.1.2, 3.8.1.3, 3.8.1.9), encoded by HALXA_RS19130 or HALXA_RS03195 or MetaCyc_GIXL_110_MONOMER or MetaCyc_GIXL_1479_MONOMER or MetaCyc_GIXL_1588_MONOMER or MetaCyc_GIXL_3380_MONOMER or MetaCyc_GIXL_667_MONOMER or MetaCyc_GIXL_3973_MONOMER.
- 2 H(+) + NADH(2-) + chloroacetate <=> chloroacetaldehyde + H2O + NAD(+) in the intracellular. Chloroacetaldehyde:NAD+ oxidoreductase (EC 1.2.1.-, 1.2.1.3), encoded by HALXA_RS18955 or HALXA_RS06580 or HALXA_RS07340 or HALXA_RS09745 or xacF or xacF.
- H(+) + NADH(2-) + trans-3-Chloroallyl aldehyde <=> 3-chloroprop-2-en-1-ol + NAD(+) in the intracellular. trans-3-Chloro-2-propene-1-ol:NAD+ oxidoreductase (EC 1.1.1.1), encoded by HALXA_RS03820.
- H(+) + NADH(2-) + cis-3-Chloroallyl aldehyde <=> cis-3-chloroprop-2-en-1-ol + NAD(+) in the intracellular. cis-3-chloro-2-propene-1-ol:NAD+ oxidoreductase (EC 1.1.1.1), encoded by HALXA_RS03820.
- H2O + formaldehyde + NAD(+) <=> 2 H(+) + NADH(2-) + formate in the intracellular. Formaldehyde:NAD+ oxidoreductase (EC 1.2.1.22, 1.2.1.24, 1.2.1.3, 1.2.1.32, 1.2.1.46, 1.5.1.12), encoded by HALXA_RS00820 or MetaCyc_GIXL_172_MONOMER.

Genes: HALXA_RS03820, HALXA_RS18955, HALXA_RS06580, HALXA_RS07340, HALXA_RS09745, xacF, HALXA_RS00820, MetaCyc_GIXL_172_MONOMER, HALXA_RS19130, HALXA_RS03195, MetaCyc_GIXL_110_MONOMER, MetaCyc_GIXL_1479_MONOMER, MetaCyc_GIXL_1588_MONOMER, MetaCyc_GIXL_3380_MONOMER, MetaCyc_GIXL_667_MONOMER, MetaCyc_GIXL_3973_MONOMER